One subsystem of AGORA2 Salmonella enterica subsp enterica serovar Newport str SL254, a genome-scale metabolic model of Salmonella enterica subsp enterica serovar Newport str SL254, version 2.01: 6 reactions and 4 genes.

1. UDP-apiose:apigenin 7-O-beta-D-glucoside 2-O-beta-D-apiofuranosyltransferase
   Apigenin 7-O-beta-D-glucoside + UDP-apiose ⇌ Apigenin 7-O-[beta-D-apiosyl-(1->2)-beta-D-glucoside] + proton + UDP  (cytosol)
   Genes: MB33_RS16055

2. arabinotriose arabinosidase, periplasmatic
   Arabinotriose + 2 Water → 3 L-arabinose  (periplasm)

3. ATP:L-arabinose 1-phosphotransferase
   L-arabinose + ATP ⇌ ADP + beta-L-Arabinose 1-phosphate  (cytosol)
   Genes: WP_000143957.1 or MB33_RS01090

4. a-galactosidase (melibiose), EC 3.2.1.22
   Water + Melibiose → D-Galactose + D-glucose  (cytosol)
   Genes: MB33_RS19625
   MetaNetX MNXR93706

5. a-galactosidase (stachyose), EC 3.2.1.22
   Water + Stachyose ⇌ D-Galactose + Raffinose  (cytosol)
   Genes: MB33_RS19625
   MetaNetX MNXR35877

6. Raffinose galactohydrolase, EC 3.2.1.22
   Water + Raffinose → D-Galactose + Sucrose  (cytosol)
   Genes: MB33_RS19625
   MetaNetX MNXR32322

Genes: MB33_RS16055, WP_000143957.1, MB33_RS01090, MB33_RS19625

Subsystem: Plant polysaccharide degradation